Fatty acid biosynthesis in Saccharomyces cerevisiae S288C
Subsystem of Model Exported from COBRA Toolbox (hongzhonglu/yeast_GEM_multi_omics_analysis), a genome-scale metabolic model of Saccharomyces cerevisiae S288C. It holds 30 reactions and 10 genes.

reaction | equation | compartment | EC | gene rule | PMID
acetyl-CoA ACP transacylase | acetyl-CoA + ACP1 <=> acetyl-ACP + coenzyme A | cytoplasm | - | ACP1 [YKL192C] | -
acetyl-CoA carboxylase, reaction | acetyl-CoA + ATP + bicarbonate => ADP + H+ + malonyl-CoA + phosphate | cytoplasm | - | BPL1 [YDL141W] and ACC1 [YNR016C] | -
fatty-acyl-CoA synthase (n-C16:0CoA) | acetyl-CoA + 21 H+ + 7 malonyl-CoA + 14 NADPH => 7 carbon dioxide + 7 coenzyme A + 7 H2O + 14 NADP(+) + palmitoyl-CoA | cytoplasm | - | FAS1 [YKL182W] and FAS2 [YPL231W] | -
fatty-acyl-CoA synthase (n-C18:0CoA) | acetyl-CoA + 24 H+ + 8 malonyl-CoA + 16 NADPH => 8 carbon dioxide + 8 coenzyme A + 8 H2O + 16 NADP(+) + stearoyl-CoA | cytoplasm | - | FAS1 [YKL182W] and FAS2 [YPL231W] | -
fatty-acid--CoA ligase (decanoate) | ATP + coenzyme A + decanoate <=> AMP + decanoyl-CoA + diphosphate | cytoplasm | - | FAA2 [YER015W] | -
fatty-acid--CoA ligase (dodecanoate) | ATP + coenzyme A + laurate <=> AMP + diphosphate + lauroyl-CoA | cytoplasm | - | FAA2 [YER015W] | -
fatty-acid--CoA ligase (hexadecanoate) | ATP + coenzyme A + palmitate <=> AMP + diphosphate + palmitoyl-CoA | cytoplasm | - | FAA2 [YER015W] | -
fatty-acid--CoA ligase (octanoate) | ATP + coenzyme A + octanoate <=> AMP + diphosphate + octanoyl-CoA | cytoplasm | - | FAA2 [YER015W] | -
fatty-acid--CoA ligase (tetradecanoate) | ATP + coenzyme A + myristate <=> AMP + diphosphate + myristoyl-CoA | cytoplasm | - | FAA2 [YER015W] | -
malonyl-CoA-ACP transacylase | malonyl-CoA + ACP1 <=> carboxyacetyl-ACP + coenzyme A | cytoplasm | - | ACP1 [YKL192C] and MCT1 [YOR221C] | -
fatty-acid--CoA ligase (dodecanoate), ER membrane | coenzyme A + ATP + laurate <=> lauroyl-CoA + AMP + diphosphate | cytoplasm | - | FAA1 [YOR317W] | -
fatty-acid--CoA ligase (tetradecanoate), ER membrane | coenzyme A + ATP + myristate <=> myristoyl-CoA + AMP + diphosphate | cytoplasm | - | FAA4 [YMR246W] or FAA1 [YOR317W] | -
fatty-acid--CoA ligase (hexadecanoate), ER membrane | coenzyme A + ATP + palmitate <=> palmitoyl-CoA + AMP + diphosphate | cytoplasm | - | FAA4 [YMR246W] or FAA1 [YOR317W] | -
fatty-acid--CoA ligase (hexadecenoate), ER membrane | coenzyme A + ATP + palmitoleate <=> palmitoleoyl-CoA(4-) + AMP + diphosphate | cytoplasm | - | FAA4 [YMR246W] or FAA1 [YOR317W] | -
fatty-acid--CoA ligase (octadecanoate), ER membrane | coenzyme A + ATP + stearate <=> stearoyl-CoA + AMP + diphosphate | cytoplasm | - | FAA4 [YMR246W] or FAA1 [YOR317W] | -
fatty-acid--CoA ligase (octadecenoate), ER membrane | coenzyme A + ATP + oleate <=> oleoyl-CoA + AMP + diphosphate | cytoplasm | - | FAA4 [YMR246W] or FAA1 [YOR317W] | -
fatty-acid--CoA ligase (dodecanoate), lipid particle | coenzyme A + ATP + laurate <=> diphosphate + AMP + lauroyl-CoA | cytoplasm | - | FAA1 [YOR317W] | -
fatty-acid--CoA ligase (tetradecanoate), lipid particle | coenzyme A + ATP + myristate <=> diphosphate + AMP + myristoyl-CoA | cytoplasm | - | FAA4 [YMR246W] or FAA1 [YOR317W] | -
fatty-acid--CoA ligase (hexadecanoate), lipid particle | coenzyme A + ATP + palmitate <=> diphosphate + AMP + palmitoyl-CoA | cytoplasm | - | FAA4 [YMR246W] or FAA1 [YOR317W] | -
fatty-acid--CoA ligase (hexadecenoate), lipid particle | coenzyme A + ATP + palmitoleate <=> diphosphate + AMP + palmitoleoyl-CoA(4-) | cytoplasm | - | FAA4 [YMR246W] or FAA1 [YOR317W] | -
fatty-acid--CoA ligase (octadecanoate), lipid particle | coenzyme A + ATP + stearate <=> diphosphate + AMP + stearoyl-CoA | cytoplasm | - | FAA4 [YMR246W] or FAA1 [YOR317W] | -
fatty-acid--CoA ligase (octadecenoate), lipid particle | coenzyme A + ATP + oleate <=> diphosphate + AMP + oleoyl-CoA | cytoplasm | - | FAA4 [YMR246W] or FAA1 [YOR317W] | -
fatty-acid--CoA ligase (hexadecenoate), peroxisome | ATP + coenzyme A + palmitoleate <=> AMP + diphosphate + palmitoleoyl-CoA(4-) | cytoplasm | - | FAA2 [YER015W] | -
fatty-acid--CoA ligase (octadecanoate), peroxisome | ATP + coenzyme A + stearate <=> AMP + diphosphate + stearoyl-CoA | cytoplasm | - | FAA2 [YER015W] | -
fatty-acid--CoA ligase (octadecenoate), peroxisome | ATP + coenzyme A + oleate <=> AMP + diphosphate + oleoyl-CoA | cytoplasm | - | FAA2 [YER015W] | -
fatty-acid--CoA ligase (arachidate), cell envelope | ATP + coenzyme A + arachidate <=> AMP + diphosphate + icosanoyl-CoA | cytoplasm | - | FAA3 [YIL009W] | -
fatty-acid--CoA ligase (behenate), cell envelope | ATP + coenzyme A + behenate <=> AMP + diphosphate + docosanoyl-CoA | cytoplasm | - | FAA3 [YIL009W] | -
fatty-acid--CoA ligase (lignoceric acid), cell envelope | ATP + coenzyme A + lignoceric acid <=> AMP + diphosphate + tetracosanoyl-CoA | cytoplasm | - | FAA3 [YIL009W] | -
fatty-acid--CoA ligase (cerotic acid), cell envelope | ATP + coenzyme A + cerotic acid <=> AMP + diphosphate + hexacosanoyl-CoA | cytoplasm | - | FAA3 [YIL009W] | -
long-chain-fatty-acid---CoA ligase | ATP + coenzyme A + (9Z,12Z)-octadecadienoate => AMP + diphosphate + trans-2,cis-9-octadecadienoyl-CoA | cytoplasm | - | FAA1 [YOR317W] or FAA2 [YER015W] or FAA4 [YMR246W] or FAA3 [YIL009W] | -

Genes: ACP1, BPL1, ACC1, FAA2, MCT1, FAS1, FAS2, FAA1, FAA4, FAA3